Phenylobacterium-zucineum (paromita98/RECONSTRUCTION-OF-GENOME-SCALE-METABOLIC-MODEL): C4 photosynthetic carbon assimilation cycle, PEPCK type
Organism: Phenylobacterium zucineum
14 reactions and 10 genes.

1. carbonate hydro-lyase (carbon-dioxide-forming) (rxn00102_c0), EC 4.2.1.1
   H+ + H2CO3 <-> CO2 + H2O  (cytosol)
   Genes: NC_011144_1_2007432_2006074 and NC_011144_1_2012427_2011465 and NC_011144_1_2018120_2016936
   KEGG R00132, R10092; MetaNetX MNXR100482

2. (S)-Malate:NADP+ oxidoreductase(oxaloacetate-decarboxylating) (rxn00161_c0), EC 1.1.1.40
   NADP + L-Malate -> CO2 + Pyruvate + NADPH  (cytosol)
   Genes: NC_011144_1_3871531_3870332
   KEGG R00216; MetaNetX MNXR101443

3. ATP:pyruvate,phosphate phosphotransferase (rxn00151_c0), EC 2.7.9.1
   Pyruvate + ATP + Phosphate -> 2 H+ + AMP + PPi + Phosphoenolpyruvate  (cytosol)
   Genes: NC_011144_1_1548491_1551094
   KEGG R00206; MetaNetX MNXR103107

4. ATP:oxaloacetate carboxy-lyase (transphosphorylating;phosphoenolpyruvate-forming) (rxn00247_c0), EC 4.1.1.49
   ATP + Oxaloacetate <-> CO2 + ADP + Phosphoenolpyruvate  (cytosol)
   KEGG R00341; MetaNetX MNXR103099

5. phosphate:oxaloacetate carboxy-lyase (adding phosphate;phosphoenolpyruvate-forming) (rxn00251_c0), EC 4.1.1.31
   CO2 + H2O + Phosphoenolpyruvate -> H+ + Phosphate + Oxaloacetate  (cytosol)
   Genes: NC_011143_1_104221_106860 or NC_011144_1_1323827_1326484
   KEGG R00345; MetaNetX MNXR103096

6. oxaloacetate carboxy-lyase (pyruvate-forming) (rxn00162_c0), EC 1.1.1.40
   H+ + Oxaloacetate -> CO2 + Pyruvate  (cytosol)
   Genes: NC_011144_1_3684055_3683492 or NC_011144_1_3871531_3870332
   KEGG R00217; MetaNetX MNXR102097

7. L-Alanine:2-oxoglutarate aminotransferase (rxn00191_c0), EC 2.6.1.2
   2-Oxoglutarate + L-Alanine <-> Pyruvate + L-Glutamate  (cytosol)
   KEGG R00258; MetaNetX MNXR95698

8. L-Aspartate:2-oxoglutarate aminotransferase (rxn00260_c0), EC 2.6.1.1
   2-Oxoglutarate + L-Aspartate <-> L-Glutamate + Oxaloacetate  (cytosol)
   Genes: NC_011144_1_2597668_2598834
   KEGG R00355; MetaNetX MNXR96079

9. L-Phenylalanine:2-oxoglutarate aminotransferase (rxn00493_c0), EC 2.6.1.1, 2.6.1.57, 2.6.1.27
   2-Oxoglutarate + L-Phenylalanine <-> L-Glutamate + Phenylpyruvate  (cytosol)
   Genes: NC_011144_1_1853966_1852809 or NC_011144_1_2597668_2598834
   MetaNetX MNXR102631

10. L-Tyrosine:2-oxoglutarate aminotransferase (rxn00527_c0), EC 2.6.1.1
   2-Oxoglutarate + L-Tyrosine <-> L-Glutamate + p-hydroxyphenylpyruvate  (cytosol)
   Genes: NC_011144_1_1853966_1852809 or NC_011144_1_2597668_2598834
   KEGG R00734; MetaNetX MNXR105000

11. L-Cysteine:2-oxoglutarate aminotransferase (rxn00647_c0), EC 2.6.1.1
   2-Oxoglutarate + L-Cysteine <-> L-Glutamate + Mercaptopyruvate  (cytosol)
   Genes: NC_011144_1_2597668_2598834
   KEGG R00895, R00896; MetaNetX MNXR96990

12. L-Cysteate:2-oxoglutarate aminotransferase (rxn01757_c0), EC 2.6.1.1
   2-Oxoglutarate + L-Cysteate <-> L-Glutamate + 3-Sulfopyruvate  (cytosol)
   Genes: NC_011144_1_2597668_2598834
   KEGG R02433; MetaNetX MNXR95161

13. 3-Sulfino-L-alanine:2-oxoglutarate aminotransferase (rxn01906_c0), EC 2.6.1.1
   2-Oxoglutarate + 3-Sulfinoalanine <-> L-Glutamate + 3-Sulfinopyruvate  (cytosol)
   Genes: NC_011144_1_2597668_2598834
   KEGG R02619; MetaNetX MNXR107620

14. L-erythro-4-Hydroxyglutamate:2-oxoglutarate aminotransferase (rxn15507_c0), EC 2.6.1.1
   2-Oxoglutarate + (2S,4R)-2-amino-4-hydroxypentanedioate <-> L-Glutamate + (2R)-2-hydroxy-4-oxopentanedioate  (cytosol)
   Genes: NC_011144_1_2597668_2598834